One subsystem of OptFlux repository model iLB1027_lipid, a genome-scale metabolic model of an organism that the file does not name: 5 reactions and 6 genes.
The model file names no subsystems; reactions are grouped by the subsystem or pathway that their identifiers have in BiGG, VMH, KEGG or MetaCyc, so a group may be only a fragment of its pathway.

- H+ + UDP-glucose + NADPH => UDP-beta-L-rhamnose + NADP+ + H2O in the cytoplasm. UDP-beta-L-rhamnose synthase, encoded by G_304393 or G_311174.
- 3-Phosphoadenylyl sulfate + GDP-mannose => H+ + GDP-mannose-2-sulfate + Adenosine 3,5-bisphosphate in the cytoplasm. GDP-mannose-3-sulftransferase, encoded by G_307977.
- H+ + UDP-glucuronate => CO2 + UDP-D-xylose in the cytoplasm. UDP-D-glucuronate decarboxylase (EC 4.1.1.35), encoded by G_311488.
- H+ + D-Glucose 1-phosphate + UTP => UDP-glucose + Diphosphate in the chloroplast. UTP:alpha-D-glucose-1-phosphate uridylyltransferase, encoded by G_303142.
- UDP-glucose <=> UDP-alpha-D-galactose in the chloroplast. UDP-galactose 4-epimerase, encoded by G_308368.

Subsystem: Nucleotide sugar metabolism